A KEGG organism pathway
Organism: Rickettsia prowazekii Rp22 (Prokaryotes > Bacteria > Alphaproteobacteria > Rickettsia)
The steps and any description are KEGG's general ones. This genome's genes are matched to them by orthology.

[Genes]
* nth (rpr22_CDS726): Endonuclease III [K10773; EC 3.2.2.-, 4.2.99.18]
* mpg (rpr22_CDS344): DNA-3-methyladenine glycosidase [K03652; EC 3.2.2.21]
* rpr22_CDS825: Uracil-DNA glycosylase, family 4 [K21929; EC 3.2.2.27]
* xth2 (rpr22_CDS654): Exodeoxyribonuclease III [K01142; EC 3.1.11.2]
* xth1 (rpr22_CDS254): Exodeoxyribonuclease III [K01142; EC 3.1.11.2]
* recJ (rpr22_CDS509): Single-stranded-DNA-specific exonuclease RecJ [K07462; EC 3.1.-.-]
* ligA (rpr22_CDS703): DNA ligase, NAD-dependent [K01972; EC 6.5.1.2]

Name of this pathway: Base excision repair - Rickettsia prowazekii Rp22
KEGG pathway rpq03410
Class: Genetic Information Processing > Replication and repair
